# Vitamin B6 metabolism - Mucilaginibacter sp. PAMC 26640
KEGG pathway mup00750
Organism: Mucilaginibacter sp. PAMC 26640 (Prokaryotes > Bacteria > Bacteroidota > Mucilaginibacter)
Genes are placed on KEGG's reference pathway by orthology. The organism may not use every step.
Class: Metabolism > Metabolism of cofactors and vitamins

[Reactions]
2-Oxo-3-hydroxy-4-phosphobutanoate <=> O-Phospho-4-hydroxy-L-threonine. O-Phospho-4-hydroxy-L-threonine + 2-Oxoglutarate <=> 2-Oxo-3-hydroxy-4-phosphobutanoate + L-Glutamate (R05085, EC 2.6.1.52). Catalysed by phosphoserine aminotransferase: A0256_17195.
3-Amino-2-oxopropyl phosphate => Pyridoxine phosphate. 3-Amino-2-oxopropyl phosphate + 1-Deoxy-D-xylulose 5-phosphate <=> Pyridoxine phosphate + Orthophosphate + 2 H2O (R05838, EC 2.6.99.2). Catalysed by pyridoxine 5-phosphate synthase: A0256_09155.
Pyridoxine phosphate => Pyridoxal phosphate. Pyridoxine phosphate + Oxygen <=> Hydrogen peroxide + Pyridoxal phosphate (R00278, EC 1.4.3.5). Catalysed by pyridoxamine 5'-phosphate oxidase: A0256_18290.
O-Phospho-4-hydroxy-L-threonine => 4-Hydroxy-L-threonine. O-Phospho-4-hydroxy-L-threonine + H2O <=> 4-Hydroxy-L-threonine + Orthophosphate (R05086, EC 4.2.3.1). Catalysed by threonine synthase: A0256_06010.
Pyridoxine <=> Pyridoxal. Pyridoxine + NADP+ <=> Pyridoxal + NADPH + H+ (R01708, EC 1.1.1.65). Catalysed by pyridoxine 4-dehydrogenase: A0256_12460.
Pyridoxine <=> Pyridoxal. Pyridoxine + Oxygen <=> Pyridoxal + Hydrogen peroxide (R01711, EC 1.4.3.5). Catalysed by pyridoxamine 5'-phosphate oxidase: A0256_18290.
Pyridoxamine phosphate => Pyridoxal phosphate. Pyridoxamine phosphate + H2O + Oxygen <=> Pyridoxal phosphate + Ammonia + Hydrogen peroxide (R00277, EC 1.4.3.5). Catalysed by pyridoxamine 5'-phosphate oxidase: A0256_18290.
Pyridoxamine <=> Pyridoxal. Pyridoxamine + H2O + Oxygen <=> Pyridoxal + Ammonia + Hydrogen peroxide (R01710, EC 1.4.3.5). Catalysed by pyridoxamine 5'-phosphate oxidase: A0256_18290.
